Cardiolipin Biosynthesis CL(20:4(5Z,8Z,11Z,14Z)/18:4(6Z,9Z,12Z,15Z)/16:0/18:2(9Z,12Z)) (SMP0244279)

Organism: Homo sapiens
Category: Metabolite Pathway / Metabolic

Reactions among these elements
1. Dihydroxyacetone phosphate + NADH => Glycerol 3-phosphate + NAD; enzyme: Glycerol-3-phosphate dehydrogenase [NAD(+)], cytoplasmic (GPD1)
2. Arachidonyl-CoA + Glycerol 3-phosphate => Coenzyme A + LysoPA(20:4(5Z,8Z,11Z,14Z)/0:0); enzyme: Glycerol-3-phosphate acyltransferase (GPAM)

Proteins
Glycerol-3-phosphate dehydrogenase [NAD(+)], cytoplasmic (GPD1, P21695); 1-Acyl-sn-glycerol-3-phosphate acyltransferase epsilon (AGPAT5, Q9NUQ2); Phosphatidate cytidylyltransferase 2 (CDS2, O95674); CDP-diacylglycerol--glycerol-3-phosphate 3-phosphatidyltransferase, mitochondrial (PGS1, Q32NB8); Phosphatidylglycerophosphatase and protein-tyrosine phosphatase 1 (PTPMT1, Q8WUK0); Cardiolipin synthase (CRLS1, Q9UJA2); Glycerol-3-phosphate acyltransferase

Genes in the diagram
GPAM

Metabolites
Arachidonyl-CoA; CDP-DG(16:0/18:2(9Z,12Z)); Coenzyme A; Cytidine monophosphate; Cytidine triphosphate; Dihydroxyacetone phosphate; Glycerol 3-phosphate; Hydrogen Ion; LysoPA(20:4(5Z,8Z,11Z,14Z)/0:0); NAD; NADH; PA(20:4(5Z,8Z,11Z,14Z)/18:4(6Z,9Z,12Z,15Z)); PG(16:0/16:0); Phosphate; Pyrophosphate; Stearidonoyl-CoA; Water

Description
Cardiolipin (CL) is an important component of the inner mitochondrial membrane where it constitutes about 20% of the total lipid composition. It is essential for the optimal function of numerous enzymes that are involved in mitochondrial energy metabolism (Wikipedia). Cardiolipin biosynthesis occurs mainly in the mitochondria, but there also exists an alternative synthesis route for CDP-diacylglycerol that takes place in the endoplasmic reticulum. This second route may supplement this pathway. All membrane-localized enzymes are coloured dark green in the image. First, dihydroxyacetone phosphate (or glycerone phosphate) from glycolysis is used by the cytosolic enzyme glycerol-3-phosphate dehydrogenase [NAD(+)] to synthesize sn-glycerol 3-phosphate. Second, the mitochondrial outer membrane enzyme glycerol-3-phosphate acyltransferase esterifies an acyl-group to the sn-1 position of sn-glycerol 3-phosphate to form 1-acyl-sn-glycerol 3-phosphate (lysophosphatidic acid or LPA). Third, the enzyme 1-acyl-sn-glycerol-3-phosphate acyltransferase converts LPA into phosphatidic acid (PA or 1,2-diacyl-sn-glycerol 3-phosphate) by esterifying an acyl-group to the sn-2 position of the glycerol backbone. PA is then transferred to the inner mitochondrial membrane to continue cardiolipin synthesis. Fourth, magnesium-dependent phosphatidate cytidylyltransferase catalyzes the conversion of PA into CDP-diacylglycerol. Fifth, CDP-diacylglycerol--glycerol-3-phosphate 3-phosphatidyltransferase synthesizes phosphatidylglycerophosphate (PGP). Sixth, phosphatidylglycerophosphatase and protein-tyrosine phosphatase dephosphorylates PGP to form phosphatidylglycerol (PG). Last, cardiolipin synthase catalyzes the synthesis of cardiolipin by transferring a phosphatidyl group from a second CDP-diacylglycerol to PG. It requires a divalent metal cation cofactor.

References
PMID 16678169, PMID 21173190, PMID 22409430, PMID 16460752, PMID 24549054, PMID 7772607, PMID 14702039, PMID 17974005